One subsystem of KBase model GCF_000165905.1, a genome-scale metabolic model of Bifidobacterium bifidum PRL2010: 16 reactions and 17 genes.
The model file names no subsystems; reactions are grouped by the subsystem or pathway that their identifiers have in BiGG, VMH, KEGG or MetaCyc, so a group may be only a fragment of its pathway.

1. Salicin 6-phosphate glucohydrolase, EC 3.2.1.86
   H2O + Salicin-6P → beta-D-Glucose 6-phosphate + Saligenin  (cytosol)
   Genes: BBPR_1714

2. beta-D-Glucose 6-phosphate ketol-isomerase, EC 5.3.1.9
   beta-D-Glucose 6-phosphate ⇌ D-fructose-6-phosphate  (cytosol)
   Genes: BBPR_0354

3. alpha-D-Glucose 6-phosphate ketol-isomerase, EC 5.1.3.15, 5.3.1.9
   D-glucose-6-phosphate ⇌ beta-D-Glucose 6-phosphate  (cytosol)
   Genes: BBPR_0354

4. D-Glyceraldehyde-3-phosphate:NAD+ oxidoreductase(phosphorylating), EC 1.2.1.12, 1.2.1.59
   NAD + Phosphate + Glyceraldehyde3-phosphate ⇌ NADH + H+ + 1,3-Bisphospho-D-glycerate  (cytosol)
   Genes: BBPR_0587

5. ATP:3-phospho-D-glycerate 1-phosphotransferase, EC 2.7.2.3
   ATP + 3-Phosphoglycerate ⇌ ADP + 1,3-Bisphospho-D-glycerate  (cytosol)
   Genes: BBPR_1038

6. 3-Phospho-D-glyceroyl phosphate phosphohydrolase, EC 3.6.1.7
   H2O + 1,3-Bisphospho-D-glycerate → Phosphate + H+ + 3-Phosphoglycerate  (cytosol)
   Genes: BBPR_0281

7. 2-Phospho-D-glycerate 2,3-phosphomutase, EC 5.4.2.1, 5.4.2.11, 5.4.2.12
   2-Phospho-D-glycerate ⇌ 3-Phosphoglycerate  (cytosol)
   Genes: BBPR_1487

8. (S)-Lactate:NAD+ oxidoreductase, EC 1.1.1.27
   NAD + L-Lactate ⇌ NADH + Pyruvate + H+  (cytosol)
   Genes: BBPR_0539 and BBPR_1035

9. ATP:pyruvate 2-O-phosphotransferase, EC 2.7.1.40
   ATP + Pyruvate ⇌ ADP + Phosphoenolpyruvate + H+  (cytosol)
   Genes: BBPR_0747

10. 2-phospho-D-glycerate hydro-lyase (phosphoenolpyruvate-forming), EC 4.2.1.11
   2-Phospho-D-glycerate ⇌ H2O + Phosphoenolpyruvate  (cytosol)
   Genes: BBPR_0711

11. pyruvate:thiamin diphosphate acetaldehydetransferase (decarboxylating), EC 1.2.4.1, 2.2.1.6, 4.1.1.1
   Pyruvate + TPP + H+ → CO2 + 2-Hydroxyethyl-ThPP  (cytosol)
   Genes: BBPR_0348 and BBPR_0347

12. D-glyceraldehyde-3-phosphate aldose-ketose-isomerase, EC 5.3.1.1
   Glyceraldehyde3-phosphate ⇌ Glycerone-phosphate  (cytosol)
   Genes: BBPR_1037

13. Arbutin 6-phosphate glucohydrolase, EC 3.2.1.86
   H2O + Arbutin-6P → Quinol + beta-D-Glucose 6-phosphate  (cytosol)
   Genes: BBPR_1714

14. Ethanol:NAD+ oxidoreductase, EC 1.1.1.1, 1.1.1.71
   NAD + Ethanol ⇌ NADH + H+ + Acetaldehyde  (cytosol)
   Genes: BBPR_1563

15. Acetaldehyde:NAD+ oxidoreductase, EC 1.2.1.3, 1.2.1.5
   H2O + NAD + Acetaldehyde → NADH + Acetate + 2 H+  (cytosol)
   Genes: BBPR_1364

16. alpha-D-Glucose 1-phosphate 1,6-phosphomutase, EC 5.4.2.2, 5.4.2.5
   Glucose-1-phosphate ⇌ D-glucose-6-phosphate  (cytosol)
   Genes: BBPR_1512 and BBPR_0730

Subsystem: Glycolysis / Gluconeogenesis